# PRPP Biosynthesis (SMP0449706)

Organism: Escherichia coli IHE3034
Category: Metabolite Pathway / Metabolic
Propagated by homology from SMP0000926

## Summary
The biosynthesis of phosphoribosyl pyrophosphate begins as a product of the pentose phosphate and D-ribose 5-phosphate interaction. When catalyzed with a phosphopentomutase, the product is a ribose 1-phosphate. Ribose 1-phosphate can interact spontaneously with ATP resulting in a release of hydrogen ion, ADP and a ribose 1,5-biphosphate. Ribose 1,5-biphosphate is then phosphorylated through a ribose 1,5-bisphosphokinase resulting in the release of ADP and phosphoribosyl pyrophosphate. Phosphoribosyl pyrophosphate will then participate in the purine nucleotides de novo biosynthesis pathway. Alternatively pentose phosphate and D-ribose 5-phosphate's interaction can be phosphorylated through an ATP driven ribose-phosphate diphosphokinase resulting in a release of a hydrogen ion, an AMP and a phosphoribosyl pyrophosphate which will again participate in the purine nucleotides de novo biosynthesis pathway.

## References
PMID 3009477, PMID 2542328, PMID 8905232, PMID 7610040, PMID 9278503, PMID 16738553, PMID 12700258, PMID 2155230, PMID 1840580